A KEGG organism pathway
Organism: Pseudomonas sp. SD17-1 (Prokaryotes > Bacteria > other Gammaproteobacteria > Pseudomonas)
Genes are placed on KEGG's reference pathway by orthology. The organism may not use every step.
Only part of this genome's gene assignments is listed here.

[Reaction sequence 1 (genes listed for only part of it)]
(1) beta-D-Glucose 6-phosphate => D-Glucono-1,5-lactone 6-phosphate. beta-D-Glucose 6-phosphate + NADP+ <=> D-Glucono-1,5-lactone 6-phosphate + NADPH + H+ (R02736, EC 1.1.1.363, 1.1.1.49). Catalysed by glucose-6-phosphate 1-dehydrogenase: zwf (N0B28_05500), zwf (N0B28_15445), zwf (N0B28_26025). Alternatively: beta-D-Glucose 6-phosphate + NAD+ <=> D-Glucono-1,5-lactone 6-phosphate + NADH + H+ (R10907, EC 1.1.1.363). Catalysed by glucose-6-phosphate 1-dehydrogenase: zwf.
(2) D-Glucono-1,5-lactone 6-phosphate => 6-Phospho-D-gluconate. Reaction R02035.
(3) 6-Phospho-D-gluconate => D-Ribulose 5-phosphate. 6-Phospho-D-gluconate + NADP+ <=> D-Ribulose 5-phosphate + CO2 + NADPH + H+ (R01528, EC 1.1.1.44). Catalysed by 6-phosphogluconate dehydrogenase: gnd (N0B28_15450). Alternatively: 6-Phospho-D-gluconate + NAD+ <=> D-Ribulose 5-phosphate + CO2 + NADH + H+ (R10221, EC 1.1.1.343). Catalysed by 6-phosphogluconate dehydrogenase: gnd.

[Further reactions]
D-Ribulose 5-phosphate <=> D-Ribose 5-phosphate. D-Ribose 5-phosphate <=> D-Ribulose 5-phosphate (R01056, EC 5.3.1.6). Catalysed by ribose 5-phosphate isomerase A: rpiA (N0B28_24940).
6-Phospho-D-gluconate => 2-Dehydro-3-deoxy-6-phospho-D-gluconate. 6-Phospho-D-gluconate <=> 2-Dehydro-3-deoxy-6-phospho-D-gluconate + H2O (R02036, EC 4.2.1.12). Catalysed by phosphogluconate dehydratase: edd (N0B28_05445).
D-Gluconic acid <=> 2-Keto-D-gluconic acid. D-Gluconic acid + NADP+ <=> 2-Keto-D-gluconic acid + NADPH + H+ (R01739, EC 1.1.1.215). Catalysed by glyoxylate/hydroxypyruvate/2-ketogluconate reductase: N0B28_21805.
alpha-D-Ribose 1-phosphate <=> D-Ribose 5-phosphate (R01057, EC 5.4.2.2). Catalysed by phosphoglucomutase: pgm (N0B28_11370).

The pathway described above: Pentose phosphate pathway - Pseudomonas sp. SD17-1
KEGG pathway psdd00030
Class: Metabolism > Carbohydrate metabolism

[Modules complete in this genome]
Pentose phosphate pathway, non-oxidative phase, fructose-6P => ribose-5P (M00007)
